Ubiquinone and other terpenoid-quinone biosynthesis in Caldibacillus thermoamylovorans
Subsystem of Bacillus_thermoamylovorans (opencobra/cobratoolbox), a genome-scale metabolic model of Caldibacillus thermoamylovorans. It holds 12 reactions and 10 genes.

1. isochorismate synthase (ICHORS), EC 5.4.4.2
   chorismate <-> Isochorismate  (cytosol)
   Genes: g.239847.CDS.92

2. 2-succinyl-5-enolpyruvyl-6-hydroxy-3-cyclohexene-1-carboxylic-acid synthase (SEPHCHS)
   H+ + 2-Oxoglutarate + Isochorismate -> CO2 + 2-Succinyl-5-enolpyruvyl-6-hydroxy-3-cyclohexene-1-carboxylate  (cytosol)
   Genes: g.239847.CDS.549

3. 2-succinyl-6-hydroxy-2,4-cyclohexadiene-1-carboxylate synthase (SHCHCS3), EC 4.2.99.20
   2-Succinyl-5-enolpyruvyl-6-hydroxy-3-cyclohexene-1-carboxylate -> pyruvate + 2-Succinyl-6-hydroxy-2,4-cyclohexadiene-1-carboxylate  (cytosol)
   Genes: g.239847.CDS.739

4. O-succinylbenzoate-CoA synthase (SUCBZS), EC 4.2.1.113
   2-Succinyl-6-hydroxy-2,4-cyclohexadiene-1-carboxylate -> H2O + o-Succinylbenzoate  (cytosol)
   Genes: g.239847.CDS.301 or g.239847.CDS.482

5. o-succinylbenzoate-CoA ligase (SUCBZL), EC 6.2.1.26
   ATP + CoA + o-Succinylbenzoate -> AMP + Diphosphate + O-Succinylbenzoyl-CoA  (cytosol)
   Genes: g.239847.CDS.2179 or g.239847.CDS.3214

6. naphthoate synthase (NPHS), EC 4.1.3.36
   O-Succinylbenzoyl-CoA -> CoA + 1,4-Dihydroxy-2-naphthoate  (cytosol)
   Genes: g.239847.CDS.2298 or g.239847.CDS.3035

7. R04987 (NOPHMO)
   H+ + NADPH + O2 + 2-Octaprenylphenol -> H2O + NADP+ + 2-Octaprenyl-6-hydroxyphenol  (cytosol)
   Genes: g.239847.CDS.3670

8. 2-octaprenyl-6-methoxyphenol hydroxylase (anaerobic) (OMPHHX3)
   3 H2O + 2 ATP + NAD+ + 2-Octaprenyl-6-methoxyphenol -> 3 H+ + 2 ADP + 2 phosphate + NADH + 2-Octaprenyl-6-methoxy-1,4-benzoquinol  (cytosol)

9. 2-Octaprenyl-6-methoxy-benzoquinol methylase (OMBZLM), EC 2.1.1.201
   S-Adenosyl-L-methionine + 2-Octaprenyl-6-methoxy-1,4-benzoquinol -> H+ + S-Adenosyl-L-homocysteine + 2-Octaprenyl-3-methyl-6-methoxy- 1,4-benzoquinol  (cytosol)

10. 2-Octaprenyl-3-methyl-6-methoxy-1,4-benzoquinol hydroxylase (anaerobic) (OMMBLHX3)
   3 H2O + 2 ATP + NAD+ + 2-Octaprenyl-3-methyl-6-methoxy- 1,4-benzoquinol -> 3 H+ + 2 ADP + 2 phosphate + NADH + 2-Octaprenyl-3-methyl-5-hydroxy-6-methoxy-1,4-benzoquinol  (cytosol)

11. 3-Dimethylubiquinonol 3-methyltransferase (DMQMT), EC 2.1.1.64
   S-Adenosyl-L-methionine + 2-Octaprenyl-3-methyl-5-hydroxy-6-methoxy-1,4-benzoquinol -> H+ + S-Adenosyl-L-homocysteine + Ubiquinol-8  (cytosol)

12. 2-Octaprenylphenol hydroxylase (anaerobic) (OPHHX3)
   3 H2O + 2 ATP + NAD+ + 2-Octaprenylphenol -> 3 H+ + 2 ADP + 2 phosphate + NADH + 2-Octaprenyl-6-hydroxyphenol  (cytosol)